One subsystem of Lactobacillus apodemi DSM 16634 = JCM 16172 (Tjmoutinho/Lactobacillus), a genome-scale metabolic model of Ligilactobacillus apodemi DSM 16634 = JCM 16172: 4 reactions and 3 genes.
The model file names no subsystems; reactions are grouped by the subsystem or pathway that their identifiers have in BiGG, VMH, KEGG or MetaCyc, so a group may be only a fragment of its pathway.

reaction | equation | compartment | EC | gene rule | PMID
rxn04779 | H2O + H+ + Cyromazine <-> NH3 + N-Cyclopropylammeline | cytosol | 3.5.4.- | 1423724_._4_._peg_._1457 | -
rxn04780 | H2O + H+ + N-Cyclopropylammeline <-> NH3 + N-Cyclopropylammelide | cytosol | 3.5.4.- | 1423724_._4_._peg_._1457 | -
rxn04781 | H2O + H+ + N-Cyclopropylammelide <-> Cyanuric acid + Cyclopropylamine | cytosol | 3.5.4.- | 1423724_._4_._peg_._1457 | -
biuret amidohydrolase | H2O + Biuret <-> NH3 + Allophanate | cytosol | 3.5.1.84 | 1423724_._4_._peg_._1470 or 1423724_._4_._peg_._410 | -

Subsystem: Atrazine degradation